NAD phosphorylation and dephosphorylation in an organism or community that the file does not name
Subsystem of filtered-Reactions.tbl (DriesClose/Validation-PaRMMoSaHN), a genome-scale metabolic model of an organism or community that the file does not name. It holds 6 reactions and 1 gene.

reaction | equation | compartment | EC | gene rule | PMID
rxn00077_c0: ATP:NAD+ 2'-phosphotransferase | ATP + NAD → H+ + ADP + NADP | cytosol | 2.7.1.23 | EABAIN_02040 | -
rxn10056_c0: NAD kinase (GTP) | NAD + GTP → H+ + NADP + GDP | cytosol | 2.7.1.23 | EABAIN_02040 | -
rxn10057_c0: NAD kinase (dATP) | NAD + dATP → H+ + NADP + dADP | cytosol | 2.7.1.23 | EABAIN_02040 | -
rxn10058_c0: NAD kinase (dGTP) | NAD + dGTP → H+ + NADP + dGDP | cytosol | 2.7.1.23 | EABAIN_02040 | -
rxn10059_c0: NAD kinase (dCTP) | NAD + dCTP → H+ + NADP + dCDP | cytosol | 2.7.1.23 | EABAIN_02040 | -
rxn10060_c0: NAD kinase (dTTP) | NAD + TTP → H+ + NADP + dTDP | cytosol | 2.7.1.23 | EABAIN_02040 | -